A KEGG organism pathway
Organism: Mycoplasmopsis synoviae ATCC 25204 (Prokaryotes > Bacteria > Mycoplasmatota > Mycoplasmopsis)
Derived from the reference map by orthology, which does not show that the pathway is active here.
Only part of this genome's gene assignments is listed here.

Reaction sequence 1
(1) Glycerone phosphate <=> D-Glyceraldehyde 3-phosphate. D-Glyceraldehyde 3-phosphate <=> Glycerone phosphate (R01015, EC 5.3.1.1). Catalysed by triosephosphate isomerase (TIM): VY93_02650.
(2) D-Glyceraldehyde 3-phosphate <=> 3-Phospho-D-glyceroyl phosphate. D-Glyceraldehyde 3-phosphate + Orthophosphate + NAD+ <=> 3-Phospho-D-glyceroyl phosphate + NADH + H+ (R01061, EC 1.2.1.12). Catalysed by glyceraldehyde 3-phosphate dehydrogenase (phosphorylating): VY93_01150, VY93_01470.
(3) 3-Phospho-D-glyceroyl phosphate <=> 3-Phospho-D-glycerate. ATP + 3-Phospho-D-glycerate <=> ADP + 3-Phospho-D-glyceroyl phosphate (R01512, EC 2.7.2.3). Catalysed by phosphoglycerate kinase: VY93_00620.
(4) 3-Phospho-D-glycerate <=> 2-Phospho-D-glycerate. 2-Phospho-D-glycerate <=> 3-Phospho-D-glycerate (R01518, EC 5.4.2.12). Catalysed by 2,3-bisphosphoglycerate-independent phosphoglycerate mutase: VY93_03570.
(5) 2-Phospho-D-glycerate <=> Phosphoenolpyruvate. 2-Phospho-D-glycerate <=> Phosphoenolpyruvate + H2O (R00658, EC 4.2.1.11). Catalysed by enolase 1/2/3: VY93_00070.
(6) Phosphoenolpyruvate => Pyruvate. ATP + Pyruvate <=> ADP + Phosphoenolpyruvate (R00200, EC 2.7.1.40). Catalysed by pyruvate kinase: VY93_03530.

Reaction sequence 2
(1) Acetyl-CoA <=> Acetyl phosphate. Acetyl-CoA + Orthophosphate <=> CoA + Acetyl phosphate (R00230, EC 2.3.1.8). Catalysed by phosphate acetyltransferase: VY93_03555.
(2) Acetyl phosphate <=> Acetate. ATP + Acetate <=> ADP + Acetyl phosphate (R00315, EC 2.7.2.1). Catalysed by acetate kinase: VY93_03550.

Reaction sequence 3 (genes listed for only part of it)
(1) alpha-D-Glucose => alpha-D-Glucose 6-phosphate. Reaction R01786 or R02189 or R09085.
(2) alpha-D-Glucose 6-phosphate <=> D-Fructose 6-phosphate (R13199, EC 5.3.1.9). Catalysed by glucose-6-phosphate isomerase: VY93_02635.
(3) D-Fructose 6-phosphate => D-Fructose 1,6-bisphosphate. ATP + D-Fructose 6-phosphate <=> ADP + D-Fructose 1,6-bisphosphate (R00756, EC 2.7.1.11). Catalysed by 6-phosphofructokinase 1: VY93_01620.
(4) D-Fructose 1,6-bisphosphate <=> Glycerone phosphate + D-Glyceraldehyde 3-phosphate (R01068, EC 4.1.2.13). Catalysed by fructose-bisphosphate aldolase, class II: VY93_01925.
(5) Glycerone phosphate <=> D-Glyceraldehyde 3-phosphate. Reaction R01015 (VY93_02650), as in step 1 of reaction sequence 1.
(6) D-Glyceraldehyde 3-phosphate <=> 3-Phospho-D-glyceroyl phosphate. Reaction R01061 (VY93_01150, VY93_01470), as in step 2 of reaction sequence 1.
(7) 3-Phospho-D-glyceroyl phosphate <=> 3-Phospho-D-glycerate. Reaction R01512 (VY93_00620), as in step 3 of reaction sequence 1.
(8) 3-Phospho-D-glycerate <=> 2-Phospho-D-glycerate. Reaction R01518 (VY93_03570), as in step 4 of reaction sequence 1.
(9) 2-Phospho-D-glycerate <=> Phosphoenolpyruvate. Reaction R00658 (VY93_00070), as in step 5 of reaction sequence 1.
(10) Phosphoenolpyruvate => Pyruvate. Reaction R00200 (VY93_03530), as in step 6 of reaction sequence 1.

Reaction sequence 4 (genes listed for only part of it)
(1) CO2 + D-Ribulose 1,5-bisphosphate => 3-Phospho-D-glycerate. Reaction R00024.
(2) 3-Phospho-D-glycerate <=> 3-Phospho-D-glyceroyl phosphate. Reaction R01512 (VY93_00620), as in step 3 of reaction sequence 1.
(3) 3-Phospho-D-glyceroyl phosphate <=> D-Glyceraldehyde 3-phosphate. Reaction R01061 (VY93_01150, VY93_01470), as in step 2 of reaction sequence 1.
(4) D-Glyceraldehyde 3-phosphate <=> Glycerone phosphate. Reaction R01015 (VY93_02650), as in step 1 of reaction sequence 1.
(5) D-Glyceraldehyde 3-phosphate + Glycerone phosphate <=> D-Fructose 1,6-bisphosphate. Reaction R01068 (VY93_01925), as in step 4 of reaction sequence 3.
(6) D-Fructose 1,6-bisphosphate => D-Fructose 6-phosphate. Reaction R00762.
(7) D-Fructose 6-phosphate + D-Glyceraldehyde 3-phosphate <=> D-Erythrose 4-phosphate + D-Xylulose 5-phosphate (R01067, EC 2.2.1.1). Catalysed by transketolase: VY93_01045.
(8) D-Erythrose 4-phosphate + Glycerone phosphate => Sedoheptulose 1,7-bisphosphate. Sedoheptulose 1,7-bisphosphate <=> Glycerone phosphate + D-Erythrose 4-phosphate (R01829, EC 4.1.2.13). Catalysed by fructose-bisphosphate aldolase, class II: VY93_01925.
(9) From the product of step 7: D-Erythrose 4-phosphate + D-Fructose 6-phosphate <=> Sedoheptulose 7-phosphate + D-Glyceraldehyde 3-phosphate. Reaction R08575.
(10) From the product of step 8: Sedoheptulose 1,7-bisphosphate => Sedoheptulose 7-phosphate. Reaction R01845.
(11) Sedoheptulose 7-phosphate + D-Glyceraldehyde 3-phosphate <=> D-Ribose 5-phosphate + D-Xylulose 5-phosphate (R01641, EC 2.2.1.1). Catalysed by transketolase: VY93_01045.
(12) D-Ribose 5-phosphate <=> D-Ribulose 5-phosphate (R01056, EC 5.3.1.6). Catalysed by ribose 5-phosphate isomerase B: VY93_02120.
(13) From the product of step 11: D-Xylulose 5-phosphate <=> D-Ribulose 5-phosphate. D-Ribulose 5-phosphate <=> D-Xylulose 5-phosphate (R01529, EC 5.1.3.1). Catalysed by ribulose-phosphate 3-epimerase: VY93_00645.
(14) D-Ribulose 5-phosphate => D-Ribulose 1,5-bisphosphate. Reaction R01523.

Further reactions
- Glycine => L-Serine. 5,10-Methylenetetrahydrofolate + Glycine + H2O <=> Tetrahydrofolate + L-Serine (R00945, EC 2.1.2.1). Catalysed by glycine hydroxymethyltransferase: glyA (VY93_01665).
- Glycine => Ammonia. Glycine + Tetrahydrofolate + NAD+ <=> 5,10-Methylenetetrahydrofolate + Ammonia + CO2 + NADH + H+ (R01221, EC 1.4.1.27). Catalysed by dihydrolipoyl dehydrogenase: VY93_01495.
- 10-Formyltetrahydrofolate => 5,10-Methenyltetrahydrofolate. 5,10-Methenyltetrahydrofolate + H2O <=> 10-Formyltetrahydrofolate + H+ (R01655, EC 3.5.4.9). Catalysed by methylenetetrahydrofolate dehydrogenase (NADP+) / methenyltetrahydrofolate cyclohydrolase: VY93_01625.
- 5,10-Methenyltetrahydrofolate => 5,10-Methylenetetrahydrofolate. 5,10-Methylenetetrahydrofolate + NADP+ <=> 5,10-Methenyltetrahydrofolate + NADPH (R01220, EC 1.5.1.5). Catalysed by methylenetetrahydrofolate dehydrogenase (NADP+) / methenyltetrahydrofolate cyclohydrolase: VY93_01625.
- Dihydrolipoylprotein => Lipoylprotein. Dihydrolipoylprotein + NAD+ <=> Lipoylprotein + NADH + H+ (R03815, EC 1.8.1.4). Catalysed by dihydrolipoyl dehydrogenase: VY93_01495.
- D-Ribose 5-phosphate <=> 5-Phospho-alpha-D-ribose 1-diphosphate. ATP + D-Ribose 5-phosphate <=> AMP + 5-Phospho-alpha-D-ribose 1-diphosphate (R01049, EC 2.7.6.1). Catalysed by ribose-phosphate pyrophosphokinase: VY93_00805.
- Pyruvate => Acetyl-CoA. Pyruvate + CoA + NAD+ <=> Acetyl-CoA + CO2 + NADH + H+ (R00209, EC 1.2.1.104). Catalysed by pyruvate dehydrogenase E1 component subunit alpha: VY93_01480; pyruvate dehydrogenase E1 component subunit beta: VY93_01485; dihydrolipoyl dehydrogenase: VY93_01495; pyruvate dehydrogenase E2 component (dihydrolipoyllysine-residue acetyltransferase): VY93_01490.
- 2-Oxoglutarate => Succinyl-CoA. 2-Oxoglutarate + CoA + NAD+ <=> Succinyl-CoA + CO2 + NADH + H+ (R08549, EC 1.2.1.105). Catalysed by dihydrolipoyl dehydrogenase: VY93_01495.
- alpha-D-Glucose 6-phosphate <=> beta-D-Fructose 6-phosphate (R02740, EC 5.3.1.9). Catalysed by glucose-6-phosphate isomerase: VY93_02635.

Name of this pathway: Carbon metabolism - Mycoplasmopsis synoviae ATCC 25204
KEGG pathway mso01200
Class: Pathway map

Modules complete in this genome
- Glycolysis, core module involving three-carbon compounds (M00002)
- PRPP biosynthesis, ribose-5P => PRPP (M00005)
- Phosphate acetyltransferase-acetate kinase pathway, acetyl-CoA => acetate (M00579)
- Pyruvate oxidation, pyruvate => acetyl-CoA (M00307)
